Lactobacillus_delbrueckii_subsp_bulgaricus_ATCC_BAA_365 (opencobra/cobratoolbox): Pentose phosphate pathway
Organism: Lactobacillus delbrueckii
12 reactions and 13 genes.

1. Deoxyribokinase (DRBK), EC 2.7.1.15
   ATP + 2-deoxy-D-ribose -> proton + ADP + 2-deoxy-D-ribose 5-phosphate(2-)  (cytosol)
   Genes: 321956.5.peg.416

2. beta-D-Glucose-6-phosphateNADP+ 1-oxoreductase (G6PBDH), EC 1.1.1.363, 1.1.1.49
   Nicotinamide adenine dinucleotide phosphate + beta-D-glucose 6-phosphate <-> proton + Nicotinamide adenine dinucleotide phosphate - reduced + 6-phospho-D-glucono-1,5-lactone  (cytosol)
   Genes: 321956.5.peg.1287

3. glucose 6-phosphate dehydrogenase (G6PDH2r), EC 1.1.1.363, 1.1.1.49
   Nicotinamide adenine dinucleotide phosphate + D-Glucose 6-phosphate <-> proton + Nicotinamide adenine dinucleotide phosphate - reduced + 6-phospho-D-glucono-1,5-lactone  (cytosol)
   Genes: 321956.5.peg.1287

4. 6-phosphogluconolactonase (PGL), EC 3.1.1.31
   Water + 6-phospho-D-glucono-1,5-lactone -> proton + 6-Phospho-D-gluconate  (cytosol)
   Genes: 321956.5.peg.467

5. phosphogluconate dehydrogenase (GND), EC 1.1.1.351, 1.1.1.44
   Nicotinamide adenine dinucleotide phosphate + 6-Phospho-D-gluconate -> Nicotinamide adenine dinucleotide phosphate - reduced + carbon dioxide + D-ribulose 5-phosphate(2-)  (cytosol)
   Genes: 321956.5.peg.1714

6. ribulose 5-phosphate 3-epimerase (RPE), EC 5.1.3.1
   D-ribulose 5-phosphate(2-) <-> D-xylulose 5-phosphate(2-)  (cytosol)
   Genes: 321956.5.peg.417

7. D-Xylulose 5-phosphate D-glyceraldehyde-3-phosphate-lyase (XU5PG3PL)
   hydrogenphosphate + D-xylulose 5-phosphate(2-) -> Water + Acetyl phosphate + Glyceraldehyde 3-phosphate  (cytosol)
   Genes: 321956.5.peg.421

8. ribose-5-phosphate isomerase (RPI), EC 5.3.1.6
   alpha-D-Ribose 5-phosphate <-> D-ribulose 5-phosphate(2-)  (cytosol)
   Genes: 321956.7.peg.1504 or 321956.5.peg.418

9. ATPSedoheptulose 7-phosphate 1-phosphotransferase (PFK_3), EC 2.7.1, 2.7.1.11
   ATP + Sedoheptulose 7-phosphate -> proton + ADP + Sedoheptulose 1,7-bisphosphate  (cytosol)
   Genes: 321956.5.peg.1412 or 321956.5.peg.677

10. Sedoheptulose 1,7-bisphosphate D-glyceraldehyde-3-phosphate-lyase (FBA3), EC 4.1.2, 4.1.2.13
   Sedoheptulose 1,7-bisphosphate <-> D-Erythrose 4-phosphate + Dihydroxyacetone phosphate  (cytosol)
   Genes: 321956.5.peg.1246

11. ribokinase (RBK), EC 2.7.1.15
   ATP + D-ribose -> proton + ADP + alpha-D-Ribose 5-phosphate  (cytosol)
   Genes: 321956.5.peg.416

12. phosphoribosylpyrophosphate synthetase (PRPPS), EC 2.7.6.1
   ATP + alpha-D-Ribose 5-phosphate <-> proton + AMP + 5-Phospho-alpha-D-ribose 1-diphosphate  (cytosol)
   Genes: 321956.5.peg.139 or 321956.5.peg.271